Valine, leucine and isoleucine biosynthesis in an organism or community that the file does not name
Subsystem of 31753 (SBRG/Pseudomonas_putida_GEMs), a genome-scale metabolic model of an organism or community that the file does not name. It holds 3 reactions and 5 genes.
The model file names no subsystems; reactions are grouped by the subsystem or pathway that their identifiers have in BiGG, VMH, KEGG or MetaCyc, so a group may be only a fragment of its pathway.

1. Dihydroxy-acid dehydratase, 3-Methyl-2-oxobutanoate,, EC 4.2.1.9
   (R)-2,3-Dihydroxy-3-methylbutanoate → 3-Methyl-2-oxobutanoate + H2O  (cytosol)
   Genes: PP_5128

2. Valine---tRNA ligase,, EC 6.1.1.9
   ATP + TRNA(Val) + L-Valine → AMP + Diphosphate + L-Valyl-tRNA(Val)  (cytosol)
   Genes: PP_0977

3. Threonine ammonia-lyase, EC 4.3.1.19
   L-Threonine → 2-Oxobutanoate + Ammonium  (cytosol)
   Genes: PP_4430 or PP_5149 or 12633_02943

Genes: PP_5128, PP_0977, PP_4430, PP_5149, 12633_02943